E_rectale (behzadk/ParaGEM): Nucleotide Salvage Pathway
Organism: an organism or community that the file does not name
70 reactions and 45 genes.
The model file names no subsystems; reactions are grouped by the subsystem or pathway that their identifiers have in BiGG, VMH, KEGG or MetaCyc, so a group may be only a fragment of its pathway.

1. Adenosine deaminase (ADA), EC 3.5.4.4
   Adenosine + H+ + H2O → Inosine + Ammonium  (cytosol)
   Genes: CBK92097_1

2. Purine-nucleoside phosphorylase (Inosine) (PUNP5), EC 2.4.2.15
   Inosine + Phosphate ⇌ Hypoxanthine + Alpha-D-Ribose 1-phosphate  (cytosol)
   Genes: CBK92099_1

3. Hypoxanthine dehydrogenase (HXAND), EC 1.17.1.4
   H2O + Hypoxanthine + NAD+ → H+ + NADH + Xanthine  (cytosol)
   Genes: CBK89797_1

4. Purine-nucleoside phosphorylase (Xanthosine) (PUNP7), EC 2.4.2.1
   Phosphate + Xanthosine ⇌ Alpha-D-Ribose 1-phosphate + Xanthine  (cytosol)
   Genes: CBK92099_1

5. Purine-nucleoside phosphorylase (Adenosine) (PUNP1), EC 2.4.2.1
   Adenosine + Phosphate ⇌ Adenine + Alpha-D-Ribose 1-phosphate  (cytosol)
   Genes: CBK92099_1

6. Adenine phosphoribosyltransferase (ADPT), EC 2.4.2.8
   Adenine + 5-Phospho-alpha-D-ribose 1-diphosphate → AMP + Diphosphate  (cytosol)
   Genes: CBK91655_1

7. Purine-nucleoside phosphorylase (Deoxyadenosine) (PUNP2), EC 2.4.2.1
   Deoxyadenosine + Phosphate ⇌ 2-Deoxy-D-ribose 1-phosphate + Adenine  (cytosol)
   Genes: CBK92099_1

8. Deoxyuridine phosphorylase (DURIPP), EC 2.4.2.4
   Deoxyuridine + Phosphate ⇌ 2-Deoxy-D-ribose 1-phosphate + Uracil  (cytosol)
   Genes: CBK92099_1

9. Purine-nucleoside phosphorylase (Deoxyguanosine) (PUNP4), EC 2.4.2.4
   Deoxyguanosine + Phosphate ⇌ 2-Deoxy-D-ribose 1-phosphate + Guanine  (cytosol)
   Genes: CBK92099_1

10. Purine-nucleoside phosphorylase (Deoxyinosine) (PUNP6), EC 2.4.2.4
   Deoxyinosine + Phosphate ⇌ 2-Deoxy-D-ribose 1-phosphate + Hypoxanthine  (cytosol)
   Genes: CBK92099_1

11. Hypoxanthine phosphoribosyltransferase (Hypoxanthine) (HXPRT), EC 2.4.2.8
   Hypoxanthine + 5-Phospho-alpha-D-ribose 1-diphosphate → IMP + Diphosphate  (cytosol)
   Genes: CBK89419_1

12. Guanine phosphoribosyltransferase (GUAPRT), EC 2.4.2.8
   Guanine + 5-Phospho-alpha-D-ribose 1-diphosphate → GMP + Diphosphate  (cytosol)
   Genes: CBK89419_1 or CBK91655_1

13. Guanylate kinase (GMP:ATP) (GK1), EC 2.7.4.8
   ATP + GMP ⇌ ADP + GDP  (cytosol)
   Genes: CBK89733_1 or CBK90169_1 or CBK90358_1 or CBK91270_1

14. Purine-nucleoside phosphorylase (Guanosine) (PUNP3), EC 2.4.2.15
   Guanosine + Phosphate ⇌ Guanine + Alpha-D-Ribose 1-phosphate  (cytosol)
   Genes: CBK92099_1

15. Pyrimidine-nucleoside phosphorylase (uracil) (PYNP2r), EC 2.4.2.3
   Phosphate + Uridine ⇌ Alpha-D-Ribose 1-phosphate + Uracil  (cytosol)
   Genes: CBK92095_1

16. Uracil phosphoribosyltransferase (UPPRT), EC 2.4.2.9
   5-Phospho-alpha-D-ribose 1-diphosphate + Uracil → Diphosphate + UMP  (cytosol)
   Genes: CBK91967_1

17. UMP kinase (UMPK), EC 2.7.4.4
   ATP + UMP ⇌ ADP + UDP  (cytosol)
   Genes: CBK90326_1 or CBK90454_1

18. Xanthine dehydrogenase (XAND), EC 1.17.1.4
   H2O + NAD+ + Xanthine → H+ + NADH + Urate  (cytosol)
   Genes: CBK89797_1

19. Xanthine phosphoribosyltransferase (XPPT), EC 2.4.2.8
   5-Phospho-alpha-D-ribose 1-diphosphate + Xanthine → Diphosphate + Xanthosine 5'-phosphate  (cytosol)
   Genes: CBK90448_1

20. Adenylate kinase (ADK1), EC 2.7.4.3
   AMP + ATP ⇌ 2 ADP  (cytosol)
   Genes: CBK89338_1

21. Adentylate kinase (GTP) (ADK3), EC 2.7.4.4
   AMP + GTP ⇌ ADP + GDP  (cytosol)
   Genes: CBK89338_1 or CBK90169_1

22. Adenylate cyclase (ADNCYC), EC 4.6.1.1
   ATP → CAMP + Diphosphate  (cytosol)

23. 3',5'-cyclic-nucleotide phosphodiesterase (PDE1), EC 3.1.4.53
   CAMP + H2O → AMP + H+  (cytosol)
   Genes: CBK89396_1 or CBK89988_1 or CBK91152_1

24. Adenosine kinase (ADNK1), EC 2.7.1.74
   Adenosine + ATP → ADP + AMP + H+  (cytosol)
   Genes: CBK89338_1

25. ADPribose diphosphatase (ADPRDP), EC 3.6.1.13
   ADPribose + H2O → AMP + 2 H+ + Alpha-D-Ribose 5-phosphate  (cytosol)
   Genes: CBK90840_1 or CBK91406_1 or CBK91680_1

26. ATP amine hydrolysis (spontaneous) (ATPHs), EC 3.5.4.18
   ATP + H+ + H2O → ITP + Ammonium  (cytosol)
   Genes: none (spontaneous)

27. Adentylate kinase (ITP) (ADK4)
   AMP + ITP ⇌ ADP + IDP  (cytosol)
   Genes: CBK89338_1

28. Nucleoside-triphosphatase (ITP) (NTP10), EC 3.6.1.5
   H2O + ITP → H+ + IDP + Phosphate  (cytosol)
   Genes: CBK91741_1

29. Nucleoside triphosphate pyrophosphorylase (itp) (NTPP9), EC 3.6.1.8
   H2O + ITP → H+ + IMP + Diphosphate  (cytosol)
   Genes: CBK90998_1

30. Cytidine deaminase (CYTD), EC 3.5.4.5
   Cytidine + H+ + H2O → Ammonium + Uridine  (cytosol)
   Genes: CBK92096_1

31. Uridine kinase  ATPUridine (URIK1), EC 2.7.1.48
   ATP + Uridine → ADP + H+ + UMP  (cytosol)
   Genes: CBK91725_1

32. Uridine kinase (GTP:Uridine) (URIK2), EC 2.7.1.48
   GTP + Uridine → GDP + H+ + UMP  (cytosol)
   Genes: CBK91725_1

33. Cytidine kinase (GTP) (CYTDK2), EC 2.7.1.48
   Cytidine + GTP → CMP + GDP + H+  (cytosol)
   Genes: CBK91725_1

34. Cytidylate kinase (CMP) (CYTK1), EC 2.7.4.25
   ATP + CMP ⇌ ADP + CDP  (cytosol)
   Genes: CBK90326_1

35. Nucleoside-diphosphate kinase (ATP:CDP) (NDPK3), EC 2.7.4.6
   ATP + CDP ⇌ ADP + CTP  (cytosol)
   Genes: CBK89338_1

36. Nucleoside-triphosphatase (CTP) (NTP5), EC 3.6.1.5
   CTP + H2O → CDP + H+ + Phosphate  (cytosol)
   Genes: CBK91741_1

37. Ribonucleoside-diphosphate reductase (CDP) (RNDR3), EC 1.17.4.1
   CDP + Reduced thioredoxin → DCDP + H2O + Oxidized thioredoxin  (cytosol)
   Genes: CBK90984_1

38. Cytidylate kinase (dCMP) (CYTK2), EC 2.7.4.25
   ATP + DCMP ⇌ ADP + DCDP  (cytosol)
   Genes: CBK90326_1

39. Nucleoside-diphosphate kinase (ATP:dCDP) (NDPK7), EC 2.7.4.6
   ATP + DCDP ⇌ ADP + DCTP  (cytosol)
   Genes: CBK89338_1

40. Nucleoside triphosphate pyrophosphorylase (dctp) (NTPP3), EC 3.6.1.65
   DCTP + H2O → DCMP + H+ + Diphosphate  (cytosol)
   Genes: CBK89534_1

41. Nucleoside triphosphate pyrophosphorylase (ctp) (NTPP4), EC 3.6.1.8
   CTP + H2O → CMP + H+ + Diphosphate  (cytosol)
   Genes: CBK89534_1

42. Ribonucleoside triphosphate reductase  CTP (RNTR3), EC 1.17.4.2
   CTP + Reduced thioredoxin → DCTP + H2O + Oxidized thioredoxin  (cytosol)
   Genes: CBK91687_1

43. Deoxyadenosine deaminase (DADA), EC 3.5.4.4
   Deoxyadenosine + H+ + H2O → Deoxyinosine + Ammonium  (cytosol)
   Genes: CBK92097_1

44. Deoxycytidine deaminase (DCYTD), EC 3.5.4.5
   Deoxycytidine + H+ + H2O → Deoxyuridine + Ammonium  (cytosol)
   Genes: CBK92096_1

45. Deoxyguanylate kinase (dGMP:ATP) (DGK1), EC 2.7.4.8
   ATP + DGMP ⇌ ADP + DGDP  (cytosol)
   Genes: CBK89733_1 or CBK90358_1 or CBK91270_1

46. Nucleoside-diphosphate kinase (ATP:dGDP) (NDPK5), EC 2.7.4.6
   ATP + DGDP ⇌ ADP + DGTP  (cytosol)
   Genes: CBK89338_1

47. Nucleoside triphosphate tripolyhydrolase (NTPTP1), EC 3.1.5.1
   DGTP + H2O → Deoxyguanosine + Inorganic triphosphate  (cytosol)
   Genes: CBK91720_1

48. Diguanylate cyclase (DGUNC)
   2 GTP → 2 Diphosphate + Cyclic diguanosine monophosphate  (cytosol)
   Genes: CBK89399_1 or CBK89719_1 or CBK89861_1 or CBK89993_1 or CBK90044_1 or CBK90062_1 or CBK90728_1 or CBK90957_1 or CBK91062_1 or CBK91709_1 or CBK91744_1

49. GTP amine hydrolysis (spontaneous) (GTPHs)
   GTP + H+ + H2O → Ammonium + XTP  (cytosol)
   Genes: none (spontaneous)

50. Nucleoside triphosphate pyrophosphorylase (xtp) (NTPP11), EC 3.6.1.66
   H2O + XTP → H+ + Diphosphate + Xanthosine 5'-phosphate  (cytosol)
   Genes: CBK90998_1

51. Linear diguanylate phosphodiesterase (LDGUNPD)
   H2O + 5-Phosphoguanylyl(3->5)guanosine → 2 GMP + H+  (cytosol)

52. Nucleoside-diphosphate kinase (ATP:GDP) (NDPK1), EC 2.7.4.6
   ATP + GDP ⇌ ADP + GTP  (cytosol)
   Genes: CBK89338_1

53. Nucleoside-diphosphate kinase (ATP:UDP) (NDPK2), EC 2.7.4.6
   ATP + UDP ⇌ ADP + UTP  (cytosol)
   Genes: CBK89338_1

54. Ribonucleoside triphosphate reductase  UTP (RNTR4), EC 1.17.4.2
   Reduced thioredoxin + UTP → DUTP + H2O + Oxidized thioredoxin  (cytosol)
   Genes: CBK91687_1

55. DUTP diphosphatase (DUTPDP), EC 3.6.1.23
   DUTP + H2O → DUMP + H+ + Diphosphate  (cytosol)
   Genes: CBK90889_1

56. Thymidylate synthase (TMDS), EC 2.1.1.45
   DUMP + 5,10-Methylenetetrahydrofolate → 7,8-Dihydrofolate + DTMP  (cytosol)
   Genes: CBK91272_1 or CBK91907_1

57. DTMP kinase (DTMPK), EC 2.7.4.9
   ATP + DTMP ⇌ ADP + DTDP  (cytosol)

58. Nucleoside-diphosphate kinase (ATP:dTDP) (NDPK4), EC 2.7.4.6
   ATP + DTDP ⇌ ADP + DTTP  (cytosol)
   Genes: CBK89338_1

59. Uridylate kinase (dUMP) (URIDK2r), EC 2.7.4.9
   ATP + DUMP ⇌ ADP + DUDP  (cytosol)
   Genes: CBK90326_1 or CBK90454_1

60. Nucleoside-diphosphate kinase (ATP:dUDP) (NDPK6), EC 2.7.4.6
   ATP + DUDP ⇌ ADP + DUTP  (cytosol)
   Genes: CBK89338_1

61. Nicotinate-nucleotide adenylyltransferase (NNATr), EC 2.7.7.18
   ATP + H+ + Nicotinate D-ribonucleotide ⇌ Deamino-NAD+ + Diphosphate  (cytosol)
   Genes: CBK90382_1

62. Nucleoside-triphosphatase (GTP) (NTP3), EC 3.6.5.6
   GTP + H2O → GDP + H+ + Phosphate  (cytosol)
   Genes: CBK91741_1

63. Ribonucleoside-diphosphate reductase (ADP) (RNDR1), EC 1.17.4.1
   ADP + Reduced thioredoxin → DADP + H2O + Oxidized thioredoxin  (cytosol)
   Genes: CBK90984_1

64. Deoxyadenylate kinase (DADK), EC 2.7.4.3
   ATP + DAMP ⇌ ADP + DADP  (cytosol)
   Genes: CBK89338_1

65. Nucleoside-diphosphate kinase (ATP:dADP) (NDPK8), EC 2.7.4.6
   ATP + DADP ⇌ ADP + DATP  (cytosol)
   Genes: CBK89338_1

66. Nucleoside triphosphate pyrophosphorylase (datp) (NTPP5), EC 3.6.1.19
   DATP + H2O → DAMP + H+ + Diphosphate  (cytosol)
   Genes: CBK89488_1

67. Ribonucleoside-diphosphate reductase (GDP) (RNDR2), EC 1.17.4.1
   GDP + Reduced thioredoxin → DGDP + H2O + Oxidized thioredoxin  (cytosol)
   Genes: CBK90984_1

68. Ribonucleoside-diphosphate reductase (UDP) (RNDR4), EC 1.17.4.1
   Reduced thioredoxin + UDP → DUDP + H2O + Oxidized thioredoxin  (cytosol)
   Genes: CBK90984_1

69. Ribonucleoside triphosphate reductase  ATP (RNTR1), EC 1.17.4.2
   ATP + Reduced thioredoxin → DATP + H2O + Oxidized thioredoxin  (cytosol)
   Genes: CBK91687_1

70. Ribonucleoside triphosphate reductase  GTP (RNTR2), EC 1.17.4.2
   GTP + Reduced thioredoxin → DGTP + H2O + Oxidized thioredoxin  (cytosol)
   Genes: CBK91687_1